One subsystem of AGORA2 Enterococcus faecalis ERV41, a genome-scale metabolic model of Enterococcus faecalis ERV41, version 2.01: 20 reactions and 22 genes.

1. ATP:2-deoxy-5-hydroxymethylcytidine-5-diphosphate phosphotransferase
   2-Deoxy-5-hydroxymethylcytidine-5-diphosphate + ATP <=> 2-Deoxy-5-hydroxymethylcytidine-5-triphosphate + ADP  (cytosol)
   Genes: WP_002383435.1

2. Cytosine Deaminase, EC 3.5.4.1
   cytosine + H2O + H+ => Ammonium + uracil  (cytosol)
   Genes: HMPREF1334_RS07110 or HMPREF1334_RS16935 or HMPREF1334_RS07155 or HMPREF1334_RS16940
   Rhea 20608; KEGG R00974; MetaNetX MNXR96927

3. Pyrimidine-Nucleoside Phosphorylase (Uracil), EC 2.4.2.2, 2.4.2.3
   phosphate + Uridine <=> alpha-D-Ribose 1-phosphate + uracil  (cytosol)
   Genes: WP_010714988.1 or HMPREF1334_RS08515
   Rhea 24391; KEGG R01876; MetaNetX MNXR103377

4. pyrimidine nucleoside phosphorylase cytosine, EC 2.4.2.2
   cytosine + alpha-D-Ribose 1-phosphate <=> Cytidine + phosphate  (cytosol)
   Genes: HMPREF1334_RS08515 or WP_010714988.1
   MetaNetX MNXR4547

5. Cytidine Deaminase, EC 3.5.4.5
   Cytidine + H2O + H+ => Ammonium + Uridine  (cytosol)
   Genes: (WP_002368569.1 or HMPREF1334_RS08505) or HMPREF1334_RS04370
   Rhea 16072; KEGG R01878; MetaNetX MNXR97039

6. dCMP deaminase irreversible
   dCMP + H2O + H+ => dUMP + Ammonium  (cytosol)
   Genes: HMPREF1334_RS13900

7. 5-Nucleotidase (dUMP), EC 3.1.3.5, 3.1.3.89
   dUMP + H2O => Deoxyuridine + phosphate  (cytosol)
   Genes: WP_002415851.1 or HMPREF1334_RS19475
   Rhea 29358; KEGG R02102; MetaNetX MNXR102028

8. dCTP aminohydrolase (dUMP-forming)
   dCTP + 2 H2O => dUMP + Ammonium + Diphosphate  (cytosol)
   Genes: WP_002368569.1 or HMPREF1334_RS08505
   MetaNetX MNXR93919

9. NAD dependent dihydoorotic acid dehydrogenase
   (S)-dihydroorotate + NAD+ => H+ + NADH + Orotate  (cytosol)
   Genes: 1134791.3.1101_10.peg or 1134791.3.1102_11.peg

10. Dihydropyrimidinase (5, 6-Dihydrouracil), EC 3.5.2.2
   5,6-dihydrouracil + H2O => N-carbamoyl-beta-alaninate + H+  (cytosol)
   Genes: HMPREF1334_RS18250 or WP_002382662.1
   Rhea 16124; KEGG R02269; MetaNetX MNXR97432

11. DUTP Diphosphatase, EC 3.6.1.-, 3.6.1.23, 3.6.1.9
   dUTP + H2O => dUMP + H+ + Diphosphate  (cytosol)
   Genes: HMPREF1334_RS19385 or (WP_010715376.1 or HMPREF1334_RS13855)
   Rhea 10251; KEGG R02100; MetaNetX MNXR97822

12. 5-Methylcytosine aminohydrolase, EC 3.5.4.1
   5-Methylcytosine + H2O + H+ => Ammonium + Thymine  (cytosol)
   Genes: HMPREF1334_RS07110 or HMPREF1334_RS16935 or HMPREF1334_RS07155 or HMPREF1334_RS16940
   MetaNetX MNXR83288

13. 5, 6-Dihydrothymine:NAD+ Oxidoreductase, EC 1.3.1.1
   H+ + NADH + Thymine => 5,6-dihydrothymine + NAD+  (cytosol)
   Genes: HMPREF1334_RS10190 or WP_002382322.1
   KEGG R01414; MetaNetX MNXR105323

14. Dihydropyrimidinase (Dihydrothymine), EC 3.5.2.2
   5,6-dihydrothymine + H2O => 3-Ureidoisobutyrate + H+  (cytosol)
   Genes: WP_002382662.1 or HMPREF1334_RS18250
   MetaNetX MNXR97433

15. 5-Nucleotidase (UMP), EC 3.1.3.5
   H2O + UMP => phosphate + Uridine  (cytosol)
   Genes: WP_002415851.1 or HMPREF1334_RS19475
   Rhea 29362; KEGG R00963; MetaNetX MNXR102032

16. 5-Nucleotidase (dCMP), EC 3.1.3.5, 3.1.3.89
   dCMP + H2O => Deoxycytidine + phosphate  (cytosol)
   Genes: WP_002415851.1 or HMPREF1334_RS19475
   Rhea 29366; KEGG R01664; MetaNetX MNXR102033

17. Deoxycytidine Deaminase, EC 3.5.4.5
   Deoxycytidine + H2O + H+ => Deoxyuridine + Ammonium  (cytosol)
   Genes: (WP_002368569.1 or HMPREF1334_RS08505) or HMPREF1334_RS04370
   Rhea 13436; KEGG R02485; MetaNetX MNXR97207

18. 5-Nucleotidase (CMP), EC 3.1.3.5, 3.1.3.91
   CMP + H2O => Cytidine + phosphate  (cytosol)
   Genes: HMPREF1334_RS19475 or WP_002415851.1
   Rhea 29370; KEGG R00511; MetaNetX MNXR102034

19. 5-Nucleotidase (dTMP), EC 3.1.3.35, 3.1.3.5, 3.1.3.89
   dTMP + H2O => phosphate + Thymidine  (cytosol)
   Genes: HMPREF1334_RS19475 or WP_002415851.1
   Rhea 11083; KEGG R01569; MetaNetX MNXR102035

20. 5, 6-Dihydrouracil:NAD+ Oxidoreductase, EC 1.3.1.1
   5,6-dihydrouracil + NAD+ => H+ + NADH + uracil  (cytosol)
   Genes: WP_002382322.1 or HMPREF1334_RS10190
   MetaNetX MNXR5810

Subsystem: Pyrimidine catabolism